Tdel_harm (saranicolesousa/S4WC): Phenylalanine metabolism
Organism: an organism or community that the file does not name
5 reactions and 9 genes.
The model file names no subsystems; reactions are grouped by the subsystem or pathway that their identifiers have in BiGG, VMH, KEGG or MetaCyc, so a group may be only a fragment of its pathway.

reaction | equation | compartment | EC | gene rule | PMID
UF01769_C: 2-phenylacetamide amidohydrolase (3.5.1.4) | 2-phenylacetamide + H2O => ammonium + phenylacetate | cytosol | 3.5.1.4 | CCE90138 or CCE90297 or CCE91908 | -
UF00522_C: Aldehyde:NADP+ oxidoreductase (1.2.1.5) | 2 H+ + NADPH(4-) + phenylacetate => H2O + NADP(3-) + phenylacetaldehyde | cytosol | 1.2.1.5 | CCE89546 or CCE94304 or CCE94042 | -
UF00524_C: Phenylacetaldehyde:NAD+ oxidoreductase (1.2.1.5|1.2.1.39) | H2O + NAD(1-) + phenylacetaldehyde => 2 H+ + NADH(2-) + phenylacetate | cytosol | 1.2.1.5, 1.2.1.39 | CCE89546 or CCE94304 or CCE94042 | -
UF01198_C: L-Phenylalanine:2-oxoglutarate aminotransferase (2.6.1.1|2.6.1.5|2.6.1.9|2.6.1.57) | L-glutamate + keto-phenylpyruvate <=> 2-oxoglutarate + L-phenylalanine zwitterion | cytosol | 2.6.1.1, 2.6.1.5, 2.6.1.9, 2.6.1.57 | CCE89583 or CCE89526 | -
UF01229_C: L-phenylalanine:pyruvate aminotransferase (2.6.1.58) | L-phenylalanine zwitterion + pyruvate <=> L-alanine zwitterion + keto-phenylpyruvate | cytosol | 2.6.1.58 | CCE92901 | -

Genes: CCE89546, CCE94304, CCE94042, CCE89583, CCE89526, CCE92901, CCE90138, CCE90297, CCE91908